One subsystem of 90062.4 (emmamglass/PATHGENN), a genome-scale metabolic model of Leptospira interrogans serovar Icterohaemorrhagiae: 9 reactions and 31 genes.
The model file names no subsystems; reactions are grouped by the subsystem or pathway that their identifiers have in BiGG, VMH, KEGG or MetaCyc, so a group may be only a fragment of its pathway.
Identifiers like lil:LA_3354 are KEGG genes, often of other species, which seem to stand in for this genome's matching genes.

1. primary_alcohol:NAD+ oxidoreductase, EC 1.1.1.1, 1.1.1.71
   1-Alcohol + NAD ⇌ NADH + H+ + RCHO  (cytosol)
   Genes: lil:LA_3354 or ecas:ECBG_00902 or lic:LIC_11357 or tpe:Tpen_1516 or lic:LIC_11586 or bxe:Bxe_C1266 or lil:LA_0325

2. Aldehyde:NAD+ oxidoreductase, EC 1.2.1.3, 1.2.1.5
   H2O + NAD + RCHO ⇌ Fatty acid + NADH + 2 H+  (cytosol)
   Genes: lic:LIC_12761 or sld:T261_0279

3. Butanoyl-CoA:oxygen 2-oxidoreductase, EC 1.3.3.6, 1.3.8.1, 1.3.99.-
   Butyryl-CoA + FAD ⇌ Crotonyl-CoA + FADH2  (cytosol)
   Genes: bsed:DN745_03645 or lkm:EFP84_15395 or lil:LA_3627 or lic:LIC_13281 or lic:LIC_11350 or lkm:EFP84_03675 or sfla:SPHFLASMR4Y_01522 or laj:A0128_11770 or lic:LIC_12551 or lil:LA_1930 or lil:LA_3363 or fnu:FN1424

4. Probable Enoyl-Coa Hydratase/Isomerase, EC 4.2.1.-, 4.2.1.17, 4.2.1.55
   H2O + Crotonyl-CoA ⇌ (S)-3-Hydroxybutyryl-CoA  (cytosol)
   Genes: lic:LIC_12495 or lie:LIF_A2699 or lis:LIL_10573 or lil:LA_1032 or lie:LIF_A1847

5. Long-Chain-3-Hydroxyacyl-Coa Dehydrogenase, EC 1.1.1.211, 1.1.1.35
   NAD + (S)-3-Hydroxybutyryl-CoA ⇌ NADH + H+ + Acetoacetyl-CoA  (cytosol)
   Genes: vcp:H9L18_12175

6. Acetyl-Coa C-Acyltransferase, Putative / 3-Ketoacyl-Coa Thiolase, Putative, EC 2.3.1.9
   2 Acetyl-CoA ⇌ Acetoacetyl-CoA + CoA  (cytosol)
   Genes: lis:LIL_12660 or lil:LA_0828 or lil:LA_0457 or lil:LA_4139

7. Lauroyl-CoA:(acceptor) 2,3-oxidoreductase, EC 1.3.3.6, 1.3.99.-, 1.3.99.13
   (2E)-Dodecenoyl-CoA + FADH2 → Lauroyl-CoA + FAD  (cytosol)
   Genes: bsed:DN745_03645 or lkm:EFP84_15395 or lil:LA_3627 or lic:LIC_13281 or lic:LIC_11350 or lkm:EFP84_03675 or sfla:SPHFLASMR4Y_01522 or laj:A0128_11770 or lic:LIC_12551 or lil:LA_1930 or lil:LA_3363

8. Octanoyl-CoA:oxygen 2-oxidoreductase, EC 1.3.3.6, 1.3.99.-, 1.3.99.13
   (2E)-Octenoyl-CoA + FADH2 → Octanoyl-CoA + FAD  (cytosol)
   Genes: bsed:DN745_03645 or lkm:EFP84_15395 or lil:LA_3627 or lic:LIC_13281 or lic:LIC_11350 or lkm:EFP84_03675 or sfla:SPHFLASMR4Y_01522 or laj:A0128_11770 or lic:LIC_12551 or lil:LA_1930 or lil:LA_3363

9. Decanoyl-CoA:(acceptor) 2,3-oxidoreductase, EC 1.3.3.6, 1.3.99.-, 1.3.99.13
   (2E)-Decenoyl-CoA + FADH2 → Decanoyl-CoA + FAD  (cytosol)
   Genes: bsed:DN745_03645 or lkm:EFP84_15395 or lil:LA_3627 or lic:LIC_13281 or lic:LIC_11350 or lkm:EFP84_03675 or sfla:SPHFLASMR4Y_01522 or laj:A0128_11770 or lic:LIC_12551 or lil:LA_1930 or lil:LA_3363

Genes: lil:LA_3354, ecas:ECBG_00902, lic:LIC_11357, tpe:Tpen_1516, lic:LIC_11586, bxe:Bxe_C1266, lil:LA_0325, bsed:DN745_03645, lkm:EFP84_15395, lil:LA_3627, lic:LIC_13281, lic:LIC_11350, lkm:EFP84_03675, sfla:SPHFLASMR4Y_01522, laj:A0128_11770, lic:LIC_12551, lil:LA_1930, lil:LA_3363, fnu:FN1424, lic:LIC_12495, lie:LIF_A2699, lis:LIL_10573, lil:LA_1032, lie:LIF_A1847, lis:LIL_12660, lil:LA_0828, lil:LA_0457, lil:LA_4139, vcp:H9L18_12175, lic:LIC_12761, sld:T261_0279

Subsystem: Fatty Acid Degradation